Arginine Biosynthesis in Escherichia coli K-12
Subsystem of Escherichia coli K12 SEED model (migp11/consistency-analysis), a genome-scale metabolic model of Escherichia coli K-12. It holds 8 reactions and 9 genes.

- 2-Oxoglutarate + N-Acetylornithine <=> DL-Glutaminic acid + 2-Acetamido-5-oxopentanoate in the cytosol. N2-Acetyl-L-ornithine:2-oxoglutarate aminotransferase (EC 2.6.1.11), encoded by peg.3294.
- Acetyl-CoA + DL-Glutaminic acid => CoA + H+ + N-Acetyl-L-glutamate in the cytosol. Acetyl-CoA:L-glutamate N-acetyltransferase (EC 2.3.1.1), encoded by peg.2771.
- ATP + H+ + N-Acetyl-L-glutamate <=> ADP + n-acetylglutamyl-phosphate in the cytosol. ATP:N-acetyl-L-glutamate 5-phosphotransferase (EC 2.7.2.8), encoded by peg.3879.
- NADPH + n-acetylglutamyl-phosphate => NADP + Phosphate + 2-Acetamido-5-oxopentanoate in the cytosol. N-Acetyl-L-glutamate-5-semialdehyde:NADP+ 5-oxidoreductase (EC 1.2.1.38), encoded by peg.3878.
- H2O + N-Acetylornithine <=> Acetate + Ornithine in the cytosol. N2-Acetyl-L-ornithine amidohydrolase (EC 3.5.1.14), encoded by peg.3877.
- Ornithine + Carbamoylphosphate => Phosphate + 2 H+ + Citrulline in the cytosol. Carbamoyl-phosphate:L-ornithine carbamoyltransferase (EC 2.1.3.3), encoded by (peg.269) or (peg.4164).
- ATP + L-Aspartate + Citrulline <=> PPi + AMP + L-Argininosuccinate in the cytosol. L-Citrulline:L-aspartate ligase (AMP-forming) (EC 6.3.4.5), encoded by peg.3116.
- L-Argininosuccinate <=> L-Arginine + Fumarate in the cytosol. N-(L-Argininosuccinate) arginie-lyase (EC 4.3.2.1), encoded by peg.3880.

Genes: peg.3880, peg.3294, peg.2771, peg.3878, peg.3116, peg.269, peg.4164, peg.3877, peg.3879